mycolyl-arabinogalactan-peptidoglycan complex biosynthesis in an organism or community that the file does not name
Subsystem of GCA_029023785.1 (dienerlab/2026_strain_course), a genome-scale metabolic model of an organism or community that the file does not name. It holds 3 reactions and 1 gene.

reaction | equation | compartment | EC | gene rule | PMID
UDPglucose 4-epimerase | UDP-glucose <=> UDP-galactose | cytosol | 5.1.3.2 | CP118955_1_920 | -
UDP-N-acetyl-D-glucosamine 4-epimerase | UDP-N-acetylglucosamine <=> UDP-N-acetyl-D-galactosamine | cytosol | 5.1.3.2 | CP118955_1_920 | -
dTDPglucose 4-epimerase | dTDPglucose <=> dTDP-galactose | cytosol | 5.1.3.2 | CP118955_1_920 | -